AGORA2 Escherichia coli 5 0959: Beta-alanine metabolism
Organism: Escherichia coli 5 0959
8 reactions and 20 genes.

reaction | equation | compartment | EC | gene rule | PMID
ABUTD: Aminobutyraldehyde Dehydrogenase | 4-Aminobutanal + H2O + NAD+ → 4-Aminobutanoate + 2 H+ + NADH | cytosol | 1.2.1.-, 1.2.1.19, 1.2.1.3 | (WP_000183978.1 or WP_000115935.1 or WP_000153502.1 or WP_000138618.1 or WP_001075711.1 or WP_001065573.1) or EC50959_RS02695 or (EC50959_RS20335 or WP_000799956.1 or WP_001289165.1) or EC50959_RS02560 | -
ABUTR: 4-Aminobutyraldehyde:nad[c]+ oxidoreductase | 4-Aminobutanal + H2O + NADP+ ⇌ 4-Aminobutanoate + 2 H+ + NADPH | cytosol | 1.2.1.3 | WP_000115935.1 or WP_000183978.1 or WP_000153502.1 or WP_000138618.1 or WP_001075711.1 or WP_001065573.1 | -
ASP1DC: Aspartate 1-Decarboxylase | L-aspartate + H+ → beta-alanine + CO2 | cytosol | 4.1.1.11, 4.1.1.15 | 869684.5.2132.peg | -
BAMHH: beta-Alanyl-N(pai)-methyl-L-histidine hydrolase | Anserine + H2O ⇌ 3-Methylhistidine + beta-alanine | cytosol | - | WP_000444569.1 | -
CEBALAOR: N-(D-1-carboxyethyl)-beta-alanine:NAD+ oxidoreductase(beta-alanine-forming) | beta-Alanopine + H2O + NAD+ ⇌ beta-alanine + H+ + NADH + Pyruvate | cytosol | - | WP_024174212.1 or EC50959_RS15705 | -
NABALAAH: N-Acetyl-beta-alanine amidohydrolase | H2O + N-Acetyl-beta-alanine ⇌ Acetate + beta-alanine | cytosol | - | EC50959_RS12710 or WP_000271170.1 or WP_001370197.1 | -
BACOAAL: beta-Alanyl-CoA cmmonia-lyase | beta-Alanyl-CoA ⇌ H+ + Ammonium + acryloyl-CoA(4-) | cytosol | - | EC50959_RS22965 or WP_001230082.1 | -
BAMPPALDOX: Beta-Aminopropion Aldehyde:NAD+ Oxidoreductase | beta-Aminopropion aldehyde + H2O + NAD+ → beta-alanine + 2 H+ + NADH | cytosol | - | (WP_000153502.1 or WP_000138618.1 or WP_000115935.1 or WP_000183978.1 or WP_001065573.1 or WP_001075711.1) or EC50959_RS02560 | -

Genes: WP_000183978.1, WP_000115935.1, WP_000153502.1, WP_000138618.1, WP_001075711.1, WP_001065573.1, EC50959_RS02695, EC50959_RS20335, WP_000799956.1, WP_001289165.1, EC50959_RS02560, 869684.5.2132.peg, EC50959_RS22965, WP_001230082.1, WP_000444569.1, WP_024174212.1, EC50959_RS15705, EC50959_RS12710, WP_000271170.1, WP_001370197.1